Path2Models BMID000000140348: Nitrogen metabolism
Organism: Rickettsia bellii (strain OSU 85-389)
7 reactions and 7 genes.
The model assigns no subsystems; reactions are grouped by the KEGG pathway of their KEGG reaction, so a group may be only a fragment of its pathway. Arrows are two-way because the pipeline did not curate directions.

1. L-Glutamate:ammonia ligase (ADP-forming) (MNXR32767_i), EC 6.3.1.2
   H(+) + L-glutamine zwitterion + ADP + phosphate <-> NH4(+) + ATP + L-glutamate  (intracellular)
   Genes: A1I_04475 or MetaCyc_GH75_844_MONOMER

2. L-glutamate:NAD+ oxidoreductase (deaminating) (MNXR32818_i), EC 1.4.1.2, 1.4.1.3, 1.4.1.4
   H2O + NAD(+) + L-glutamate <-> H(+) + NADH(2-) + NH4(+) + 2-oxoglutarate  (intracellular)
   Genes: A1I_00710 or A1I_00880 or MetaCyc_GH75_132_MONOMER

3. L-glutamate:NAD+ oxidoreductase (transaminating) (MNXR31608_i), EC 1.4.1.14
   H(+) + NADH(2-) + 2-oxoglutarate + L-glutamine zwitterion <-> NAD(+) + 2 L-glutamate  (intracellular)
   Genes: A1I_00710 or A1I_00880 or MetaCyc_GH75_5_MONOMER

4. L-Glutamate:NADP+ oxidoreductase (transaminating) (MNXR31609_i), EC 1.4.1.13
   H(+) + 2-oxoglutarate + L-glutamine zwitterion + NADPH <-> NADP(+) + 2 L-glutamate  (intracellular)
   Genes: A1I_00710 or A1I_00880 or MetaCyc_GH75_5_MONOMER

5. L-Glutamate:NADP+ oxidoreductase (deaminating) (MNXR33333_i), EC 1.4.1.13, 1.4.1.2, 1.4.1.3, 1.4.1.4
   H2O + NADP(+) + L-glutamate <-> H(+) + NH4(+) + 2-oxoglutarate + NADPH  (intracellular)
   Genes: A1I_00710 or A1I_00880 or MetaCyc_GH75_5_MONOMER

6. L-glutamate:ferredoxin oxidoreductase (transaminating) (MNXR35431_i), EC 1.4.7.1
   2 H(+) + 2 reduced ferredoxin + 2-oxoglutarate + L-glutamine zwitterion <-> 2 oxidized ferredoxin + 2 L-glutamate  (intracellular)
   Genes: MetaCyc_GH75_5_MONOMER

7. carbonate hydro-lyase (carbon-dioxide-forming) (MNXR2856_i), EC 1.6.5.4, 4.2.1.1
   H(+) + bicarbonate <-> CO(2) + H2O  (intracellular)
   Genes: MetaCyc_GH75_843_MONOMER